Folate Metabolism in an organism or community that the file does not name
Subsystem of E. coli iJR904 (bioasp/meneco-pp), a genome-scale metabolic model of an organism or community that the file does not name. It holds 4 reactions.
The model file names no subsystems; reactions are grouped by the subsystem or pathway that their identifiers have in BiGG, VMH, KEGG or MetaCyc, so a group may be only a fragment of its pathway.

reaction | equation | compartment | EC | gene rule | PMID
FTHFD: Formyltetrahydrofolate deformylase | 10-Formyltetrahydrofolate + H2O => H+ + 5,6,7,8-Tetrahydrofolate + Formate | cytosol | 3.5.1.10 | - | -
GLYCL: Glycine Cleavage System | Glycine + NAD+ + 5,6,7,8-Tetrahydrofolate => CO2 + 5,10-Methylenetetrahydrofolate + Ammonium + NADH | cytosol | 1.4.4.2, 1.8.1.4, 2.1.2.10 | - | -
MTHFR2: 5,10-methylenetetrahydrofolate reductase (NADH) | H+ + 5,10-Methylenetetrahydrofolate + NADH => NAD+ + 5-Methyltetrahydrofolate | cytosol | 1.5.1.20 | - | -
GCALDD: Glycolaldehyde dehydrogenase | Glycolaldehyde + H2O + NAD+ => 2 H+ + Glycolate C2H3O3 + NADH | cytosol | 1.2.1.21 | - | -